Cardiolipin Biosynthesis CL(8:0/11:0/11:0/i-12:0) (SMP0667497)

Organism: Rattus norvegicus
Category: Metabolite Pathway / Metabolic
Propagated by homology from SMP0226606

Summary:
Cardiolipin (CL) is an important component of the inner mitochondrial membrane where it constitutes about 20% of the total lipid composition. It is essential for the optimal function of numerous enzymes that are involved in mitochondrial energy metabolism (Wikipedia). Cardiolipin biosynthesis occurs mainly in the mitochondria, but there also exists an alternative synthesis route for CDP-diacylglycerol that takes place in the endoplasmic reticulum. This second route may supplement this pathway. All membrane-localized enzymes are coloured dark green in the image. First, dihydroxyacetone phosphate (or glycerone phosphate) from glycolysis is used by the cytosolic enzyme glycerol-3-phosphate dehydrogenase [NAD(+)] to synthesize sn-glycerol 3-phosphate. Second, the mitochondrial outer membrane enzyme glycerol-3-phosphate acyltransferase esterifies an acyl-group to the sn-1 position of sn-glycerol 3-phosphate to form 1-acyl-sn-glycerol 3-phosphate (lysophosphatidic acid or LPA). Third, the enzyme 1-acyl-sn-glycerol-3-phosphate acyltransferase converts LPA into phosphatidic acid (PA or 1,2-diacyl-sn-glycerol 3-phosphate) by esterifying an acyl-group to the sn-2 position of the glycerol backbone. PA is then transferred to the inner mitochondrial membrane to continue cardiolipin synthesis. Fourth, magnesium-dependent phosphatidate cytidylyltransferase catalyzes the conversion of PA into CDP-diacylglycerol. Fifth, CDP-diacylglycerol--glycerol-3-phosphate 3-phosphatidyltransferase synthesizes phosphatidylglycerophosphate (PGP). Sixth, phosphatidylglycerophosphatase and protein-tyrosine phosphatase dephosphorylates PGP to form phosphatidylglycerol (PG). Last, cardiolipin synthase catalyzes the synthesis of cardiolipin by transferring a phosphatidyl group from a second CDP-diacylglycerol to PG. It requires a divalent metal cation cofactor.

References:
PMID 15057822, PMID 22673903, PMID 15489334, PMID 15632090